AGORA2 Streptococcus agalactiae CCUG 29376: Thiamine metabolism
Organism: Streptococcus agalactiae CCUG 29376
10 reactions and 18 genes.

reaction | equation | compartment | EC | gene rule | PMID
THII: tRNA uracil 4-sulfurtransferase | Adenylyl-[ThiS protein] + S-sulfanylcysteine-[IscS protein] + Nicotinamide adenine dinucleotide phosphate - reduced ⇌ AMP + HS-[IscS protein] + Nicotinamide adenine dinucleotide phosphate + Thiocarboxy-[ThiS protein] | cytosol | - | 1105255.3.145_21.peg | -
THZPSN: thiazole phosphate synthesis | ATP + L-cysteine + 1-deoxy-D-xylulose 5-phosphate + L-tyrosine → 4-Hydroxy-benzyl alcohol + 4-Methyl-5-(2-phosphoethyl)-thiazole + L-alanine + AMP + Carbon dioxide + Water + proton + Diphosphate | cytosol | - | (WP_000639603.1 or SAG0055_RS118395 or WP_000863501.1 or WP_000638895.1 or WP_000173347.1) and unknown genes | -
TMPPP: thiamine-phosphate diphosphorylase | 2-Methyl-4-amino-5-hydroxymethylpyrimidine diphosphate + 4-Methyl-5-(2-phosphoethyl)-thiazole + proton → Diphosphate + Thiamin monophosphate | cytosol | 2.5.1.3 | SAG0055_RS119505 | -
TMPK: thiamine-phosphate kinase | ATP + Thiamin monophosphate → ADP + Thiamine diphosphate | cytosol | 2.7.4.16 | SAG0055_RS121700 or WP_000241520.1 | -
TMPPP_1: Thiamine-phosphate diphosphorylase | 2-Methyl-4-amino-5-hydroxymethylpyrimidine diphosphate + 4-Methyl-5-[2-(phosphonooxy)ethyl]-1,3-thiazole-2-carboxylate + 2 proton ⇌ Carbon dioxide + Diphosphate + Thiamin monophosphate | cytosol | - | 1105255.3.549_5.peg | -
TMDPK: Thiamin Pyrophosphokinase (Ec 2.7.6.2) | ATP + Thiamin → AMP + proton + Thiamine diphosphate | cytosol | 2.7.6.2 | SAG0055_RS113510 | -
TMN: thiaminase | Water + Thiamin → 4-Amino-5-hydroxymethyl-2-methylpyrimidine + 4-Methyl-5-(2-hydroxyethyl)-thiazole + proton | cytosol | 3.5.99.2 | SAG0055_RS0111315 or (WP_001263956.1 or SAG0055_RS119700) | -
HMPK1: hydroxymethylpyrimidine kinase (ATP) | 4-Amino-5-hydroxymethyl-2-methylpyrimidine + ATP → 4-Amino-2-methyl-5-phosphomethylpyrimidine + ADP + proton | cytosol | 2.7.1.49 | SAG0055_RS119515 | -
PMPK: phosphomethylpyrimidine kinase | 4-Amino-2-methyl-5-phosphomethylpyrimidine + ATP → 2-Methyl-4-amino-5-hydroxymethylpyrimidine diphosphate + ADP | cytosol | 2.7.4.7 | 1105255.3.547_18.peg | -
HETZK: hydroxyethylthiazole kinase | 4-Methyl-5-(2-hydroxyethyl)-thiazole + ATP → 4-Methyl-5-(2-phosphoethyl)-thiazole + ADP + proton | cytosol | 2.7.1.50 | WP_000280417.1 or SAG0055_RS119510 | -